Cardiolipin Biosynthesis CL(i-12:0/15:0/18:2(9Z,11Z)/i-21:0) (SMP0311530)

Organism: Mus musculus
Category: Metabolite Pathway / Metabolic

Reactions among these elements:
1. Dihydroxyacetone phosphate + NADH => Glycerol 3-phosphate + NAD; catalysed by Glycerol-3-phosphate dehydrogenase [NAD(+)], cytoplasmic (Gpd1)
2. Isododecanoyl-CoA + Glycerol 3-phosphate => Coenzyme A + LysoPA(i-12:0/0:0); catalysed by Glycerol-3-phosphate acyltransferase

Proteins:
Glycerol-3-phosphate dehydrogenase [NAD(+)], cytoplasmic (Gpd1, P13707); Glycerol-3-phosphate dehydrogenase [NAD(+)], cytoplasmic (Gpd1, Q5DTS5); 1-Acyl-sn-glycerol-3-phosphate acyltransferase epsilon (Agpat5, Q9D1E8); 1-acyl-sn-glycerol-3-phosphate acyltransferase epsilon (Agpat5, Q8CGN6); Phosphatidate cytidylyltransferase 2 (Cds2, Q99L43); Phosphatidate cytidylyltransferase 2 (Cds2, Q6NSU1); CDP-diacylglycerol--glycerol-3-phosphate 3-phosphatidyltransferase, mitochondrial (Pgs1, Q8BHF7); CDP-diacylglycerol--glycerol-3-phosphate 3-phosphatidyltransferase, mitochondrial (Pgs1, Q8R4R7); Phosphatidylglycerophosphatase and protein-tyrosine phosphatase 1 (Ptpmt1, Q66GT5); Phosphatidylglycerophosphatase and protein-tyrosine phosphatase 1 (Ptpmt1, Q9D622); Glycerol-3-phosphate acyltransferase; Cardiolipin synthase

Genes in the diagram:
Gpam, Crls1

Metabolites:
CDP-DG(18:2(9Z,11Z)/i-21:0); Coenzyme A; Cytidine monophosphate; Cytidine triphosphate; Dihydroxyacetone phosphate; Glycerol 3-phosphate; Hydrogen Ion; Isododecanoyl-CoA; LysoPA(i-12:0/0:0); NAD; NADH; Pentadecanoyl-CoA; PG(16:0/16:0); Phosphate; Pyrophosphate; Water

Summary:
Cardiolipin (CL) is an important component of the inner mitochondrial membrane where it constitutes about 20% of the total lipid composition. It is essential for the optimal function of numerous enzymes that are involved in mitochondrial energy metabolism (Wikipedia). Cardiolipin biosynthesis occurs mainly in the mitochondria, but there also exists an alternative synthesis route for CDP-diacylglycerol that takes place in the endoplasmic reticulum. This second route may supplement this pathway. All membrane-localized enzymes are coloured dark green in the image. First, dihydroxyacetone phosphate (or glycerone phosphate) from glycolysis is used by the cytosolic enzyme glycerol-3-phosphate dehydrogenase [NAD(+)] to synthesize sn-glycerol 3-phosphate. Second, the mitochondrial outer membrane enzyme glycerol-3-phosphate acyltransferase esterifies an acyl-group to the sn-1 position of sn-glycerol 3-phosphate to form 1-acyl-sn-glycerol 3-phosphate (lysophosphatidic acid or LPA). Third, the enzyme 1-acyl-sn-glycerol-3-phosphate acyltransferase converts LPA into phosphatidic acid (PA or 1,2-diacyl-sn-glycerol 3-phosphate) by esterifying an acyl-group to the sn-2 position of the glycerol backbone. PA is then transferred to the inner mitochondrial membrane to continue cardiolipin synthesis. Fourth, magnesium-dependent phosphatidate cytidylyltransferase catalyzes the conversion of PA into CDP-diacylglycerol. Fifth, CDP-diacylglycerol--glycerol-3-phosphate 3-phosphatidyltransferase synthesizes phosphatidylglycerophosphate (PGP). Sixth, phosphatidylglycerophosphatase and protein-tyrosine phosphatase dephosphorylates PGP to form phosphatidylglycerol (PG). Last, cardiolipin synthase catalyzes the synthesis of cardiolipin by transferring a phosphatidyl group from a second CDP-diacylglycerol to PG. It requires a divalent metal cation cofactor.

References:
PMID 3027100, PMID 3755721, PMID 3015943, PMID 1721057, PMID 16682971, PMID 16141072